Organism: Mus musculus
Category: Metabolite Pathway / Metabolic
Propagated by homology from PW040119

## Description
A triglyceride (TG, triacylglycerol, TAG, or triacylglyceride) is an ester derived from glycerol and three fatty acids. Triglycerides are the main constituents of body fat in humans and other animals, as well as vegetable fat. They are also present in the blood to enable the bidirectional transference of adipose fat and blood glucose from the liver, and are a major component of human skin oils. (Wikipedia) De novo biosynthesis of triglycerides is also known as the phosphatidic acid pathway, and it is mainly associated with the liver and adipose tissue. All membrane-localized enzymes are coloured dark green in the image. First, dihydroxyacetone phosphate (or glycerone phosphate) from glycolysis is used by the cytosolic enzyme glycerol-3-phosphate dehydrogenase [NAD(+)] to synthesize sn-glycerol 3-phosphate. Second, the mitochondrial outer membrane enzyme glycerol-3-phosphate acyltransferase esterifies an acyl-group to the sn-1 position of sn-glycerol 3-phosphate to form 1-acyl-sn-glycerol 3-phosphate (lysophosphatidic acid or LPA). The next three steps are localized to the endoplasmic reticulum membrane. The enzyme 1-acyl-sn-glycerol-3-phosphate acyltransferase converts LPA into phosphatidic acid (1,2-diacyl-sn-glycerol 3-phosphate) by esterifying an acyl-group to the sn-2 position of the glycerol backbone. Next, magnesium-dependent phosphatidate phosphatase catalyzes the conversion of phosphatidic acid into diacylglycerol. Last, the enzyme diacylglycerol O-acyltransferase synthesizes triacylglycerol from diacylglycerol and a fatty acyl-CoA.

## Reactions among these elements
1. Dihydroxyacetone phosphate + NADH => Glycerol 3-phosphate + NAD; enzyme: Glycerol-3-phosphate dehydrogenase [NAD(+)], cytoplasmic (Gpd1)
2. Anteisopentacosanoyl-CoA + Glycerol 3-phosphate => Coenzyme A + LysoPA(a-25:0/0:0); enzyme: Glycerol-3-phosphate acyltransferase (Gpam)
3. LysoPA(a-25:0/0:0) + Anteisoheneicosanoyl-CoA => Coenzyme A + PA(a-25:0/a-21:0); enzyme: 1-Acyl-sn-glycerol-3-phosphate acyltransferase
4. PA(a-25:0/a-21:0) + Water => DG(a-25:0/a-21:0/0:0) + Phosphate; enzyme: Phosphatidate phosphatase
5. DG(a-25:0/a-21:0/0:0) + Anteisoheneicosanoyl-CoA => TG(a-25:0/a-21:0/a-21:0) + Coenzyme A; enzyme: Diacylglycerol O-acyltransferase

## Proteins
Glycerol-3-phosphate dehydrogenase [NAD(+)], cytoplasmic (Gpd1, P13707)

## Metabolites
Anteisoheneicosanoyl-CoA; Anteisopentacosanoyl-CoA; Coenzyme A; DG(a-25:0/a-21:0/0:0); Dihydroxyacetone phosphate; Glycerol 3-phosphate; Hydrogen Ion; LysoPA(a-25:0/0:0); NAD; NADH; PA(a-25:0/a-21:0); Phosphate; TG(a-25:0/a-21:0/a-21:0); Water

## References
PMID 3027100, PMID 3755721, PMID 3015943, PMID 1721057, PMID 16682971, PMID 16141072, PMID 9299423, PMID 14656967, PMID 15367102, PMID 11792863, PMID 11138012, PMID 9789033

Pathway: De Novo Triacylglycerol Biosynthesis TG(a-25:0/a-21:0/a-21:0) (SMP0147028, PW148697)